blankName (saracardoso/Metabolic_Models): Fatty acid elongation (even-chain)
Organism: Homo sapiens
20 reactions and 15 genes.

1. MAR02190, EC 2.3.1.199
   H+ + malonyl-CoA + palmitoyl-CoA → 3-oxooctadecanoyl-CoA + CO2 + CoA  (cytosol)
   Genes: ELOVL5 or ELOVL1 or ELOVL4 or ELOVL3 or ELOVL7 or ELOVL6 or ELOVL2
   Evidence: PMID 16564093, 19505953, 17583696, 12032166, 11567032

2. MAR02191, EC 1.1.1.330
   3-oxooctadecanoyl-CoA + H+ + NADPH → 3-hydroxyoctadecanoyl-CoA + NADP+  (cytosol)
   Genes: HSD17B12
   Evidence: PMID 10479480, 12482854

3. MAR02193, EC 4.2.1.134
   3-hydroxyoctadecanoyl-CoA → (2E)-octadecenoyl-CoA + H2O  (cytosol)
   Genes: HACD3 or HIGD2A or HACD1 or HACD4 or HACD2
   Evidence: PMID 16564093, 4379659

4. MAR02194, EC 1.3.1.93
   (2E)-octadecenoyl-CoA + H+ + NADPH → NADP+ + stearoyl-CoA  (cytosol)
   Genes: TECR or TECRL
   Evidence: PMID 12482854, 10479480

5. MAR02201, EC 2.3.1.199
   H+ + malonyl-CoA + stearoyl-CoA → 3-oxoeicosanoyl-CoA + CO2 + CoA  (cytosol)
   Genes: ELOVL5 or ELOVL1 or ELOVL4 or ELOVL3 or ELOVL7 or ELOVL6 or ELOVL2
   Evidence: PMID 10479480

6. MAR02202, EC 1.1.1.330
   3-oxoeicosanoyl-CoA + H+ + NADPH → 3-hydroxyeicosanoyl-CoA + NADP+  (cytosol)
   Genes: HSD17B12
   Evidence: PMID 10479480

7. MAR02203, EC 4.2.1.134
   3-hydroxyeicosanoyl-CoA → (2E)-eicosenoyl-CoA + H2O  (cytosol)
   Genes: HACD3 or HIGD2A or HACD1 or HACD4 or HACD2
   Evidence: PMID 10479480

8. MAR02204, EC 1.3.1.93
   (2E)-eicosenoyl-CoA + H+ + NADPH → eicosanoyl-CoA + NADP+  (cytosol)
   Genes: TECR or TECRL
   Evidence: PMID 10479480

9. MAR02205, EC 2.3.1.199
   eicosanoyl-CoA + H+ + malonyl-CoA → 3-oxodocosanoyl-CoA + CO2 + CoA  (cytosol)
   Genes: ELOVL5 or ELOVL1 or ELOVL4 or ELOVL3 or ELOVL7 or ELOVL6 or ELOVL2
   Evidence: PMID 10479480, 19826053

10. MAR02208, EC 1.1.1.330
   3-oxodocosanoyl-CoA + H+ + NADPH → 3-hydroxydocosanoyl-CoA + NADP+  (cytosol)
   Genes: HSD17B12
   Evidence: PMID 10479480

11. MAR02209, EC 4.2.1.134
   3-hydroxydocosanoyl-CoA → (2E)-docosenoyl-CoA + H2O  (cytosol)
   Genes: HACD3 or HIGD2A or HACD1 or HACD4 or HACD2
   Evidence: PMID 10479480

12. MAR02210, EC 1.3.1.93
   (2E)-docosenoyl-CoA + H+ + NADPH → docosanoyl-CoA + NADP+  (cytosol)
   Genes: TECR or TECRL
   Evidence: PMID 10479480

13. MAR02211, EC 2.3.1.199
   docosanoyl-CoA + H+ + malonyl-CoA → 3-oxotetracosanoyl-CoA + CO2 + CoA  (cytosol)
   Genes: ELOVL5 or ELOVL1 or ELOVL4 or ELOVL3 or ELOVL7 or ELOVL6 or ELOVL2
   Evidence: PMID 10479480

14. MAR02212, EC 1.1.1.330
   3-oxotetracosanoyl-CoA + H+ + NADPH → 3-hydroxytetracosanoyl-CoA + NADP+  (cytosol)
   Genes: HSD17B12
   Evidence: PMID 10479480

15. MAR02213, EC 4.2.1.134
   3-hydroxytetracosanoyl-CoA → (2E)-tetracosenoyl-CoA + H2O  (cytosol)
   Genes: HACD3 or HIGD2A or HACD1 or HACD4 or HACD2
   Evidence: PMID 10479480

16. MAR02214, EC 1.3.1.93
   (2E)-tetracosenoyl-CoA + H+ + NADPH → NADP+ + tetracosanoyl-CoA  (cytosol)
   Genes: TECR or TECRL
   Evidence: PMID 10479480

17. MAR02215, EC 2.3.1.199
   H+ + malonyl-CoA + tetracosanoyl-CoA → 3-oxohexacosanoyl-CoA + CO2 + CoA  (cytosol)
   Genes: ELOVL5 or ELOVL1 or ELOVL4 or ELOVL3 or ELOVL7 or ELOVL6 or ELOVL2
   Evidence: PMID 18728184, 16036915

18. MAR02217, EC 1.1.1.330
   3-oxohexacosanoyl-CoA + H+ + NADPH → 3-hydroxyhexacosanoyl-CoA + NADP+  (cytosol)
   Genes: HSD17B12

19. MAR02218, EC 4.2.1.134
   3-hydroxyhexacosanoyl-CoA → (2E)-hexacosenoyl-CoA + H2O  (cytosol)
   Genes: HACD3 or HIGD2A or HACD1 or HACD4 or HACD2

20. MAR02219, EC 1.3.1.93
   (2E)-hexacosenoyl-CoA + H+ + NADPH → hexacosanoyl-CoA + NADP+  (cytosol)
   Genes: TECR or TECRL